De Novo Triacylglycerol Biosynthesis TG(16:0/20:1(11Z)/22:1(13Z)) (SMP0074094, PW075110)

Organism: Bos taurus
Category: Metabolic
Propagated by homology from PW018737

Description:
A triglyceride (TG, triacylglycerol, TAG, or triacylglyceride) is an ester derived from glycerol and three fatty acids. Triglycerides are the main constituents of body fat in humans and other animals, as well as vegetable fat. They are also present in the blood to enable the bidirectional transference of adipose fat and blood glucose from the liver, and are a major component of human skin oils (Wikipedia). De novo biosynthesis of triglycerides is also known as the phosphatidic acid pathway, and it is mainly associated with the liver and adipose tissue. All membrane-localized enzymes are coloured dark green in the image. First, dihydroxyacetone phosphate (or glycerone phosphate) from glycolysis is used by the cytosolic enzyme glycerol-3-phosphate dehydrogenase [NAD(+)] to synthesize sn-glycerol 3-phosphate. Second, the mitochondrial outer membrane enzyme glycerol-3-phosphate acyltransferase esterifies an acyl-group to the sn-1 position of sn-glycerol 3-phosphate to form 1-acyl-sn-glycerol 3-phosphate (lysophosphatidic acid or LPA). The next three steps are localized to the endoplasmic reticulum membrane. The enzyme 1-acyl-sn-glycerol-3-phosphate acyltransferase converts LPA into phosphatidic acid (1,2-diacyl-sn-glycerol 3-phosphate) by esterifying an acyl-group to the sn-2 position of the glycerol backbone. Next, magnesium-dependent phosphatidate phosphatase catalyzes the conversion of phosphatidic acid into diacylglycerol. Last, the enzyme diacylglycerol O-acyltransferase synthesizes triacylglycerol from diacylglycerol and a fatty acyl-CoA.

Proteins:
Glycerol-3-phosphate dehydrogenase [NAD(+)], cytoplasmic (GPD1, Q5EA88); Dihydroxyacetone phosphate acyltransferase (GNPAT, A4IF87); Lipin 1 (LPIN1, E1BPE8); Diacylglycerol O-acyltransferase 1 (DGAT1, Q8MK44); 1-acyl-sn-glycerol-3-phosphate acyltransferase alpha (AGPAT1, Q95JH2)

Metabolites:
Coenzyme A; DG(16:0/20:1(11Z)/0:0); Dihydroxyacetone phosphate; Erucoyl-CoA; Glycerol 3-phosphate; Gondoyl-CoA; Hydrogen Ion; LPA(16:0/0:0); NAD; NADH; PA(16:0/20:1(11Z)); Palmityl-CoA; Phosphate; TG(16:0/20:1(11Z)/22:1(13Z)); Water

Steps:
1. NADH + Dihydroxyacetone phosphate + Hydrogen Ion => NAD + Glycerol 3-phosphate; enzyme: Glycerol-3-phosphate dehydrogenase [NAD(+)], cytoplasmic (GPD1)
2. Palmityl-CoA + Glycerol 3-phosphate => Coenzyme A + LPA(16:0/0:0); enzyme: Dihydroxyacetone phosphate acyltransferase (GNPAT)
3. Transport: LPA(16:0/0:0) [Mitochondrial Outer Membrane] => LPA(16:0/0:0) [Endoplasmic Reticulum Membrane]
4. Gondoyl-CoA + LPA(16:0/0:0) => Coenzyme A + PA(16:0/20:1(11Z)); enzyme: 1-acyl-sn-glycerol-3-phosphate acyltransferase alpha (AGPAT1)
5. Water + PA(16:0/20:1(11Z)) => DG(16:0/20:1(11Z)/0:0) + Phosphate; enzyme: Lipin 1 (LPIN1)
6. DG(16:0/20:1(11Z)/0:0) + Erucoyl-CoA => Coenzyme A + TG(16:0/20:1(11Z)/22:1(13Z)); enzyme: Diacylglycerol O-acyltransferase 1 (DGAT1)

Linked pathways:
Glycolysis via Dihydroxyacetone phosphate

References:
PMID 8944226